Lactobacillus plantarum strain RI-190 (Tjmoutinho/Lactobacillus): Drug metabolism - cytochrome P450
Organism: Lactiplantibacillus plantarum
3 reactions and 4 genes.
The model file names no subsystems; reactions are grouped by the subsystem or pathway that their identifiers have in BiGG, VMH, KEGG or MetaCyc, so a group may be only a fragment of its pathway.

reaction | equation | compartment | EC | gene rule | PMID
rxn11838_c: 4-hydroxy-5-phenyltetrahydro-1,3-oxazin-2-one:NAD+ oxidoreductase | NAD + 4-Hydroxy-5-phenyltetrahydro-1,3-oxazin-2-one <=> NADH + H+ + 5-Phenyl-1,3-oxazinane-2,4-dione | cytosol | 1.1.1.1 | 1590_._361_._peg_._1472 or 1590_._361_._peg_._1551 or 1590_._361_._peg_._1814 or 1590_._361_._peg_._2603 | -
rxn11809_c: alcophosphamide:NAD+ oxidoreductase | NADH + H+ + Aldophosphamide <=> NAD + Alcophosphamide | cytosol | 1.1.1.1 | 1590_._361_._peg_._1472 or 1590_._361_._peg_._1551 or 1590_._361_._peg_._1814 or 1590_._361_._peg_._2603 | -
rxn11834_c: 2-phenyl-1,3-propanediol monocarbamate:NAD+ oxidoreductase | NAD + 2-Phenyl-1,3-propanediol monocarbamate <=> NADH + H+ + 3-Carbamoyl-2-phenylpropionaldehyde | cytosol | 1.1.1.1 | 1590_._361_._peg_._1472 or 1590_._361_._peg_._1551 or 1590_._361_._peg_._1814 or 1590_._361_._peg_._2603 | -